One subsystem of blankName (saracardoso/Metabolic_Models), a genome-scale metabolic model of Homo sapiens: 59 reactions and 22 genes.

1. MAR07335, EC 2.4.99.6
   CMP-N-acetylneuraminate + l2fn2m2masn → CMP + H+ + keratan sulfate I biosynthesis, precursor 1  (Golgi apparatus)
   Genes: ST3GAL4 or ST3GAL3
   MetaNetX MNXR104124 Closed in the default model.

2. MAR07336
   keratan sulfate I biosynthesis, precursor 1 + UDP-N-acetylglucosamine → H+ + keratan sulfate I biosynthesis, precursor 2 + UDP  (Golgi apparatus)
   Genes: B3GNT7 or B3GNT2 or B4GAT1 or QTGAL or B3GNT4 or B3GNT8 or B3GNT3
   MetaNetX MNXR95518 Closed in the default model.

3. MAR07337
   keratan sulfate I biosynthesis, precursor 2 + UDP-galactose → H+ + keratan sulfate I biosynthesis, precursor 3 + UDP  (Golgi apparatus)
   Genes: B4GALT1 or B4GALT2 or B4GALT5 or B4GALT3
   MetaNetX MNXR99818 Closed in the default model.

4. MAR07338
   keratan sulfate I biosynthesis, precursor 3 + UDP-N-acetylglucosamine → H+ + keratan sulfate I biosynthesis, precursor 4 + UDP  (Golgi apparatus)
   Genes: B3GNT7 or B3GNT2 or B4GAT1 or QTGAL or B3GNT4 or B3GNT8 or B3GNT3
   MetaNetX MNXR95519 Closed in the default model.

5. MAR07339, EC 2.8.2.-
   keratan sulfate I biosynthesis, precursor 4 + PAPS → H+ + keratan sulfate I biosynthesis, precursor 5 + PAP  (Golgi apparatus)
   Genes: CHST5 or CHST4 or CHST2 or CHST6
   MetaNetX MNXR104203 Closed in the default model.

6. MAR07340
   keratan sulfate I biosynthesis, precursor 5 + UDP-galactose → H+ + keratan sulfate I biosynthesis, precursor 6 + UDP  (Golgi apparatus)
   Genes: B4GALT1 or B4GALT2 or B4GALT5 or B4GALT3
   MetaNetX MNXR99819 Closed in the default model.

7. MAR07341
   keratan sulfate I biosynthesis, precursor 6 + UDP-N-acetylglucosamine → H+ + keratan sulfate I biosynthesis, precursor 7 + UDP  (Golgi apparatus)
   Genes: B3GNT7 or B3GNT2 or B4GAT1 or QTGAL or B3GNT4 or B3GNT8 or B3GNT3
   MetaNetX MNXR95520 Closed in the default model.

8. MAR07342, EC 2.8.2.-
   keratan sulfate I biosynthesis, precursor 7 + PAPS → H+ + keratan sulfate I biosynthesis, precursor 8 + PAP  (Golgi apparatus)
   Genes: CHST5 or CHST4 or CHST2 or CHST6
   MetaNetX MNXR104204 Closed in the default model.

9. MAR07343
   keratan sulfate I biosynthesis, precursor 8 + UDP-galactose → H+ + keratan sulfate I biosynthesis, precursor 9 + UDP  (Golgi apparatus)
   Genes: B4GALT1 or B4GALT2 or B4GALT5 or B4GALT3
   MetaNetX MNXR99820 Closed in the default model.

10. MAR07344
   keratan sulfate I biosynthesis, precursor 9 + UDP-N-acetylglucosamine → H+ + keratan sulfate I biosynthesis, precursor 10 + UDP  (Golgi apparatus)
   Genes: B3GNT7 or B3GNT2 or B4GAT1 or QTGAL or B3GNT4 or B3GNT8 or B3GNT3
   MetaNetX MNXR95521 Closed in the default model.

11. MAR07345, EC 2.8.2.-
   keratan sulfate I biosynthesis, precursor 10 + PAPS → H+ + keratan sulfate I biosynthesis, precursor 11 + PAP  (Golgi apparatus)
   Genes: CHST5 or CHST4 or CHST2 or CHST6
   MetaNetX MNXR104205 Closed in the default model.

12. MAR07346
   keratan sulfate I biosynthesis, precursor 11 + UDP-galactose → H+ + keratan sulfate I biosynthesis, precursor 12 + UDP  (Golgi apparatus)
   Genes: B4GALT1 or B4GALT2 or B4GALT5 or B4GALT3
   MetaNetX MNXR99821 Closed in the default model.

13. MAR07347
   keratan sulfate I biosynthesis, precursor 12 + UDP-N-acetylglucosamine → H+ + keratan sulfate I biosynthesis, precursor 13 + UDP  (Golgi apparatus)
   Genes: B3GNT7 or B3GNT2 or B4GAT1 or QTGAL or B3GNT4 or B3GNT8 or B3GNT3
   MetaNetX MNXR95522 Closed in the default model.

14. MAR07348, EC 2.8.2.-
   keratan sulfate I biosynthesis, precursor 13 + PAPS → H+ + keratan sulfate I biosynthesis, precursor 14 + PAP  (Golgi apparatus)
   Genes: CHST5 or CHST4 or CHST2 or CHST6
   MetaNetX MNXR104206 Closed in the default model.

15. MAR07349
   keratan sulfate I biosynthesis, precursor 14 + UDP-galactose → H+ + keratan sulfate I biosynthesis, precursor 15 + UDP  (Golgi apparatus)
   Genes: B4GALT1 or B4GALT2 or B4GALT5 or B4GALT3
   MetaNetX MNXR99802 Closed in the default model.

16. MAR07350
   keratan sulfate I biosynthesis, precursor 15 + UDP-N-acetylglucosamine → H+ + keratan sulfate I biosynthesis, precursor 16 + UDP  (Golgi apparatus)
   Genes: B3GNT7 or B3GNT2 or B4GAT1 or QTGAL or B3GNT4 or B3GNT8 or B3GNT3
   MetaNetX MNXR95523 Closed in the default model.

17. MAR07351, EC 2.8.2.-
   keratan sulfate I biosynthesis, precursor 16 + PAPS → H+ + keratan sulfate I biosynthesis, precursor 17 + PAP  (Golgi apparatus)
   Genes: CHST5 or CHST4 or CHST2 or CHST6
   MetaNetX MNXR104207 Closed in the default model.

18. MAR07352
   keratan sulfate I biosynthesis, precursor 17 + UDP-galactose → H+ + keratan sulfate I biosynthesis, precursor 18 + UDP  (Golgi apparatus)
   Genes: B4GALT1 or B4GALT2 or B4GALT5 or B4GALT3
   MetaNetX MNXR99803 Closed in the default model.

19. MAR07353
   keratan sulfate I biosynthesis, precursor 18 + UDP-N-acetylglucosamine → H+ + keratan sulfate I biosynthesis, precursor 19 + UDP  (Golgi apparatus)
   Genes: B3GNT7 or B3GNT2 or B4GAT1 or QTGAL or B3GNT4 or B3GNT8 or B3GNT3
   MetaNetX MNXR95506 Closed in the default model.

20. MAR07354, EC 2.8.2.-
   keratan sulfate I biosynthesis, precursor 19 + PAPS → H+ + keratan sulfate I biosynthesis, precursor 20 + PAP  (Golgi apparatus)
   Genes: CHST5 or CHST4 or CHST2 or CHST6
   MetaNetX MNXR104208 Closed in the default model.

21. MAR07355
   keratan sulfate I biosynthesis, precursor 20 + UDP-galactose → H+ + keratan sulfate I biosynthesis, precursor 21 + UDP  (Golgi apparatus)
   Genes: B4GALT1 or B4GALT2 or B4GALT5 or B4GALT3
   MetaNetX MNXR99804 Closed in the default model.

22. MAR07356
   keratan sulfate I biosynthesis, precursor 21 + UDP-N-acetylglucosamine → H+ + keratan sulfate I biosynthesis, precursor 22 + UDP  (Golgi apparatus)
   Genes: B3GNT7 or B3GNT2 or B4GAT1 or QTGAL or B3GNT4 or B3GNT8 or B3GNT3
   MetaNetX MNXR95507 Closed in the default model.

23. MAR07357, EC 2.8.2.-
   keratan sulfate I biosynthesis, precursor 22 + PAPS → H+ + keratan sulfate I biosynthesis, precursor 23 + PAP  (Golgi apparatus)
   Genes: CHST5 or CHST4 or CHST2 or CHST6
   MetaNetX MNXR104184 Closed in the default model.

24. MAR07358
   keratan sulfate I biosynthesis, precursor 23 + UDP-galactose → H+ + keratan sulfate I biosynthesis, precursor 24 + UDP  (Golgi apparatus)
   Genes: B4GALT1 or B4GALT2 or B4GALT5 or B4GALT3
   MetaNetX MNXR99805 Closed in the default model.

25. MAR07359
   keratan sulfate I biosynthesis, precursor 24 + UDP-N-acetylglucosamine → H+ + keratan sulfate I biosynthesis, precursor 25 + UDP  (Golgi apparatus)
   Genes: B3GNT7 or B3GNT2 or B4GAT1 or QTGAL or B3GNT4 or B3GNT8 or B3GNT3
   MetaNetX MNXR95508 Closed in the default model.

26. MAR07360, EC 2.8.2.-
   keratan sulfate I biosynthesis, precursor 25 + PAPS → H+ + keratan sulfate I biosynthesis, precursor 26 + PAP  (Golgi apparatus)
   Genes: CHST5 or CHST4 or CHST2 or CHST6
   MetaNetX MNXR104185 Closed in the default model.

27. MAR07361
   keratan sulfate I biosynthesis, precursor 26 + UDP-galactose → H+ + keratan sulfate I biosynthesis, precursor 27 + UDP  (Golgi apparatus)
   Genes: B4GALT1 or B4GALT2 or B4GALT5 or B4GALT3
   MetaNetX MNXR99806 Closed in the default model.

28. MAR07362
   keratan sulfate I biosynthesis, precursor 27 + UDP-N-acetylglucosamine → H+ + keratan sulfate I biosynthesis, precursor 28 + UDP  (Golgi apparatus)
   Genes: B3GNT7 or B3GNT2 or B4GAT1 or QTGAL or B3GNT4 or B3GNT8 or B3GNT3
   MetaNetX MNXR95509 Closed in the default model.

29. MAR07363, EC 2.8.2.-
   keratan sulfate I biosynthesis, precursor 28 + PAPS → H+ + keratan sulfate I biosynthesis, precursor 29 + PAP  (Golgi apparatus)
   Genes: CHST5 or CHST4 or CHST2 or CHST6
   MetaNetX MNXR104186 Closed in the default model.

30. MAR07364
   keratan sulfate I biosynthesis, precursor 29 + UDP-galactose → H+ + keratan sulfate I biosynthesis, precursor 30 + UDP  (Golgi apparatus)
   Genes: B4GALT1 or B4GALT2 or B4GALT5 or B4GALT3
   MetaNetX MNXR99807 Closed in the default model.

31. MAR07365
   keratan sulfate I biosynthesis, precursor 30 + UDP-N-acetylglucosamine → H+ + keratan sulfate I biosynthesis, precursor 31 + UDP  (Golgi apparatus)
   Genes: B3GNT7 or B3GNT2 or B4GAT1 or QTGAL or B3GNT4 or B3GNT8 or B3GNT3
   MetaNetX MNXR95510 Closed in the default model.

32. MAR07366, EC 2.8.2.-
   keratan sulfate I biosynthesis, precursor 31 + PAPS → H+ + keratan sulfate I biosynthesis, precursor 32 + PAP  (Golgi apparatus)
   Genes: CHST5 or CHST4 or CHST2 or CHST6
   MetaNetX MNXR104187 Closed in the default model.

33. MAR07367
   keratan sulfate I biosynthesis, precursor 32 + UDP-galactose → H+ + keratan sulfate I biosynthesis, precursor 33 + UDP  (Golgi apparatus)
   Genes: B4GALT1 or B4GALT2 or B4GALT5 or B4GALT3
   MetaNetX MNXR99808 Closed in the default model.

34. MAR07368
   keratan sulfate I biosynthesis, precursor 33 + UDP-N-acetylglucosamine → H+ + keratan sulfate I biosynthesis, precursor 34 + UDP  (Golgi apparatus)
   Genes: B3GNT7 or B3GNT2 or B4GAT1 or QTGAL or B3GNT4 or B3GNT8 or B3GNT3
   MetaNetX MNXR95511 Closed in the default model.

35. MAR07369, EC 2.8.2.-
   keratan sulfate I biosynthesis, precursor 34 + PAPS → H+ + keratan sulfate I biosynthesis, precursor 35 + PAP  (Golgi apparatus)
   Genes: CHST5 or CHST4 or CHST2 or CHST6
   MetaNetX MNXR104188 Closed in the default model.

36. MAR07370
   keratan sulfate I biosynthesis, precursor 35 + UDP-galactose → H+ + keratan sulfate I biosynthesis, precursor 36 + UDP  (Golgi apparatus)
   Genes: B4GALT1 or B4GALT2 or B4GALT5 or B4GALT3
   MetaNetX MNXR99809 Closed in the default model.

37. MAR07371, EC 2.8.2.17, 2.8.2.21
   keratan sulfate I biosynthesis, precursor 36 + PAPS → H+ + keratan sulfate I + PAP  (Golgi apparatus)
   Genes: CHST3 or CHST7 or CHST1
   MetaNetX MNXR104189 Closed in the default model.

38. MAR07442, EC 2.4.99.4
   CMP-N-acetylneuraminate + core 2 → CMP + H+ + keratan sulfate II biosynthesis, precursor 1  (Golgi apparatus)
   Genes: ST3GAL1 or ST3GAL4 or ST3GAL2
   MetaNetX MNXR104123 Closed in the default model.

39. MAR07443
   keratan sulfate II biosynthesis, precursor 1 + UDP-galactose → H+ + keratan sulfate II biosynthesis, precursor 2 + UDP  (Golgi apparatus)
   Genes: B4GALT1 or B4GALT2 or B4GALT5 or B4GALT3
   MetaNetX MNXR99814 Closed in the default model.

40. MAR07444
   keratan sulfate II biosynthesis, precursor 2 + UDP-N-acetylglucosamine → H+ + keratan sulfate II biosynthesis, precursor 3 + UDP  (Golgi apparatus)
   Genes: B3GNT7 or B3GNT2 or B4GAT1 or QTGAL or B3GNT4 or B3GNT8 or B3GNT3
   MetaNetX MNXR95515 Closed in the default model.

41. MAR07445
   keratan sulfate II biosynthesis, precursor 3 + UDP-galactose → H+ + keratan sulfate II biosynthesis, precursor 4 + UDP  (Golgi apparatus)
   Genes: B4GALT1 or B4GALT2 or B4GALT5 or B4GALT3
   MetaNetX MNXR99815 Closed in the default model.

42. MAR07446
   keratan sulfate II biosynthesis, precursor 4 + UDP-N-acetylglucosamine → H+ + keratan sulfate II biosynthesis, precursor 5 + UDP  (Golgi apparatus)
   Genes: B3GNT7 or B3GNT2 or B4GAT1 or QTGAL or B3GNT4 or B3GNT8 or B3GNT3
   MetaNetX MNXR95516 Closed in the default model.

43. MAR07447, EC 2.8.2.-
   keratan sulfate II biosynthesis, precursor 5 + PAPS → H+ + keratan sulfate II biosynthesis, precursor 6 + PAP  (Golgi apparatus)
   Genes: CHST5 or CHST4 or CHST2 or CHST6
   MetaNetX MNXR104194 Closed in the default model.

44. MAR07448
   keratan sulfate II biosynthesis, precursor 6 + UDP-galactose → H+ + keratan sulfate II biosynthesis, precursor 7 + UDP  (Golgi apparatus)
   Genes: B4GALT1 or B4GALT2 or B4GALT5 or B4GALT3
   MetaNetX MNXR99816 Closed in the default model.

45. MAR07449
   keratan sulfate II biosynthesis, precursor 7 + UDP-N-acetylglucosamine → H+ + keratan sulfate II biosynthesis, precursor 8 + UDP  (Golgi apparatus)
   Genes: B3GNT7 or B3GNT2 or B4GAT1 or QTGAL or B3GNT4 or B3GNT8 or B3GNT3
   MetaNetX MNXR95517 Closed in the default model.

46. MAR07450, EC 2.8.2.-
   keratan sulfate II biosynthesis, precursor 8 + PAPS → H+ + keratan sulfate II biosynthesis, precursor 9 + PAP  (Golgi apparatus)
   Genes: CHST5 or CHST4 or CHST2 or CHST6
   MetaNetX MNXR104201 Closed in the default model.

47. MAR07451
   keratan sulfate II biosynthesis, precursor 9 + UDP-galactose → H+ + keratan sulfate II biosynthesis, precursor 10 + UDP  (Golgi apparatus)
   Genes: B4GALT1 or B4GALT2 or B4GALT5 or B4GALT3
   MetaNetX MNXR99817 Closed in the default model.

48. MAR07452, EC 2.8.2.17, 2.8.2.21
   keratan sulfate II biosynthesis, precursor 10 + PAPS → H+ + keratan sulfate II (core 2-linked) + PAP  (Golgi apparatus)
   Genes: CHST3 or CHST7 or CHST1
   MetaNetX MNXR104202 Closed in the default model.

49. MAR07471
   core 4 + 2 UDP-galactose → 2 H+ + keratan sulfate II (core 4-linked), biosynthesis, precursor 1 + 2 UDP  (Golgi apparatus)
   Genes: B4GALT1 or B4GALT2 or B4GALT5 or B4GALT3
   MetaNetX MNXR99810 Closed in the default model.

50. MAR07472, EC 2.4.99.4
   CMP-N-acetylneuraminate + keratan sulfate II (core 4-linked), biosynthesis, precursor 1 → CMP + H+ + keratan sulfate II (core 4-linked), biosynthesis, precursor 2  (Golgi apparatus)
   Genes: ST3GAL1 or ST3GAL4 or ST3GAL2
   MetaNetX MNXR104125 Closed in the default model.

51. MAR07473
   keratan sulfate II (core 4-linked), biosynthesis, precursor 2 + UDP-N-acetylglucosamine → H+ + keratan sulfate II (core 4-linked), biosynthesis, precursor 3 + UDP  (Golgi apparatus)
   Genes: B3GNT7 or B3GNT2 or B4GAT1 or QTGAL or B3GNT4 or B3GNT8 or B3GNT3
   MetaNetX MNXR95512 Closed in the default model.

52. MAR07474
   keratan sulfate II (core 4-linked), biosynthesis, precursor 3 + UDP-galactose → H+ + keratan sulfate II (core 4-linked), biosynthesis, precursor 4 + UDP  (Golgi apparatus)
   Genes: B4GALT1 or B4GALT2 or B4GALT5 or B4GALT3
   MetaNetX MNXR99811 Closed in the default model.

53. MAR07475
   keratan sulfate II (core 4-linked), biosynthesis, precursor 4 + UDP-N-acetylglucosamine → H+ + keratan sulfate II (core 4-linked), biosynthesis, precursor 5 + UDP  (Golgi apparatus)
   Genes: B3GNT7 or B3GNT2 or B4GAT1 or QTGAL or B3GNT4 or B3GNT8 or B3GNT3
   MetaNetX MNXR95513 Closed in the default model.

54. MAR07476, EC 2.8.2.-
   keratan sulfate II (core 4-linked), biosynthesis, precursor 5 + PAPS → H+ + keratan sulfate II (core 4-linked), biosynthesis, precursor 6 + PAP  (Golgi apparatus)
   Genes: CHST5 or CHST4 or CHST2 or CHST6
   MetaNetX MNXR104190 Closed in the default model.

55. MAR07477
   keratan sulfate II (core 4-linked), biosynthesis, precursor 6 + UDP-galactose → H+ + keratan sulfate II (core 4-linked), biosynthesis, precursor 7 + UDP  (Golgi apparatus)
   Genes: B4GALT1 or B4GALT2 or B4GALT5 or B4GALT3
   MetaNetX MNXR99812 Closed in the default model.

56. MAR07478
   keratan sulfate II (core 4-linked), biosynthesis, precursor 7 + UDP-N-acetylglucosamine → H+ + keratan sulfate II (core 4-linked), biosynthesis, precursor 8 + UDP  (Golgi apparatus)
   Genes: B3GNT7 or B3GNT2 or B4GAT1 or QTGAL or B3GNT4 or B3GNT8 or B3GNT3
   MetaNetX MNXR95514 Closed in the default model.

57. MAR07479, EC 2.8.2.-
   keratan sulfate II (core 4-linked), biosynthesis, precursor 8 + PAPS → H+ + keratan sulfate II (core 4-linked), biosynthesis, precursor 9 + PAP  (Golgi apparatus)
   Genes: CHST5 or CHST4 or CHST2 or CHST6
   MetaNetX MNXR104191 Closed in the default model.

58. MAR07480
   keratan sulfate II (core 4-linked), biosynthesis, precursor 9 + UDP-galactose → H+ + keratan sulfate II (core 4-linked), biosynthesis, precursor 10 + UDP  (Golgi apparatus)
   Genes: B4GALT1 or B4GALT2 or B4GALT5 or B4GALT3
   MetaNetX MNXR99813 Closed in the default model.

59. MAR07481, EC 2.8.2.17, 2.8.2.21
   keratan sulfate II (core 4-linked), biosynthesis, precursor 10 + PAPS → H+ + keratan sulfate II (core 4-linked) + PAP  (Golgi apparatus)
   Genes: CHST3 or CHST7 or CHST1
   MetaNetX MNXR104192 Closed in the default model.

Genes: ST3GAL4, ST3GAL3, B3GNT7, B3GNT2, B4GAT1, QTGAL, B3GNT4, B3GNT8, B3GNT3, B4GALT1, B4GALT2, B4GALT5, B4GALT3, CHST5, CHST4, CHST2, CHST6, CHST3, CHST7, CHST1, ST3GAL1, ST3GAL2

Subsystem: Keratan sulfate biosynthesis